Yakk_modified_4 (Clem-Jos/pairwise_tool_comp): Reactions with no subsystem
Organism: an organism or community that the file does not name
107 reactions and 82 genes.

reaction | equation | compartment | EC | gene rule | PMID
RXN-10639 | GLC 1 P c => CPD 448 c | cytoplasm | - | COBRAProtein86 [spontaneously] | -
_3-OXOACYL-ACP-SYNTH-BASE-RXN: 3-OXOACYL-ACP-SYNTH-BASE-RXN | ACETYL ACP c + MALONYL ACP c => Acetoacetyl ACPs c + ACP_c + CO 2 c | cytoplasm | - | COBRAProtein176 [Amuc_0630] or COBRAProtein175 [Amuc_1327] or COBRAProtein174 [Amuc_1392] | -
_7KAPSYN-RXN: 7KAPSYN-RXN | CPD 558 c + L ALPHA ALANINE c + HYDROGEN MOLECULE c <=> 8 AMINO 7 OXONONANOATE c + CO A c + CO 2 c | cytoplasm | - | COBRAProtein186 [Amuc_1393] | -
RXN-9382: acetyl-CoA:phosphinothricin N-acetyltransferase | CPD 9998 c + ACETYL COA c <=> CPD 9999 c + CO A c + HYDROGEN MOLECULE c | cytoplasm | - | COBRAProtein189 [Amuc_1935] | -
CHLORAMPHENICOL-O-ACETYLTRANSFERASE-RXN: Acetyl-CoA:chloramphenicol O3-acetyltransferase | CHLORAMPHENICOL_c + ACETYL COA c <=> CHLORAMPHENICOL 3 ACETATE c + CO A c | cytoplasm | - | COBRAProtein190 [Amuc_0333] | -
PYFLAVOXRE-RXN: pyruvate:flavodoxin oxidoreductase | Oxidized flavodoxins c + CO A c + HYDROGEN MOLECULE c + PYRUVATE_c <=> Reduced flavodoxins c + ACETYL COA c + CO 2 c | cytoplasm | - | COBRAProtein504 [Amuc_0799] | -
_2.3.1.157-RXN: 2.3.1.157-RXN | GLUCOSAMINE 1P c + ACETYL COA c => N ACETYL D GLUCOSAMINE 1 P c + CO A c + HYDROGEN MOLECULE c | cytoplasm | - | COBRAProtein183 [Amuc_0814] | -
SIALATE-O-ACETYLESTERASE-RXN: N-acetylneuraminate acetyltransferase | N ACETYL O ACETYLNEURAMINATE c + WATER_c <=> N ACETYLNEURAMINATE c + HYDROGEN MOLECULE c + ACET_c | cytoplasm | - | COBRAProtein171 [Amuc_1547] | -
_3.5.1.80-RXN: 3.5.1.80-RXN | N ACETYL D GALACTOSAMINE 6 PHOSPHATE c + WATER_c <=> D GALACTOSAMINE 6 PHOSPHATE c + ACET_c | cytoplasm | - | COBRAProtein118 [Amuc_0948] | -
GALACTOSESAMINE_DEGRADATION_6_P_UNKNOWN_MECHANISM | D GALACTOSAMINE 6 PHOSPHATE c + WATER_c => FRUCTOSE 6P c + HYDROGEN MOLECULE c + AMMONIA_c | cytoplasm | - | - | -
_2TRANSKETO-RXN: 2TRANSKETO-RXN | ERYTHROSE 4P c + XYLULOSE 5 PHOSPHATE c <=> GAP_c + FRUCTOSE 6P c | cytoplasm | - | COBRAProtein206 [Amuc_0530] | -
_2.7.1.90-RXN: 2.7.1.90-RXN | FRUCTOSE 6P c + PPI_c <=> FRUCTOSE 16 DIPHOSPHATE c + HYDROGEN MOLECULE c + Pi_c | cytoplasm | - | COBRAProtein226 [Amuc_1671] | -
_2.5.1.64-RXN: 2.5.1.64-RXN | ISOCHORISMATE_c + 2 KETOGLUTARATE c + 2 HYDROGEN MOLECULE c => CPD 9924 c + CO 2 c | cytoplasm | - | COBRAProtein209 [Amuc_2104] | -
RXN-8759: sirohydrochlorin cobaltochelatase | DIHYDROSIROHYDROCHLORIN_c + CO 2 c => CPD 9039 c + 4 HYDROGEN MOLECULE c | cytoplasm | - | - | -
RXN-8760: S-adenosyl-L-methionine:cobalt-factor-II C20-methyltransferase | CPD 9039 c + S ADENOSYLMETHIONINE c => CPD 9040 c + ADENOSYL HOMO CYS c + HYDROGEN MOLECULE c | cytoplasm | - | COBRAProtein264 [Amuc_0896] | -
_2.1.1.131-RXN: 2.1.1.131-RXN | CPD 643 c + S ADENOSYLMETHIONINE c <=> CPD 651 c + ADENOSYL HOMO CYS c + 2 HYDROGEN MOLECULE c | cytoplasm | - | COBRAProtein264 [Amuc_0896] | -
_2.1.1.130-RXN: 2.1.1.130-RXN | DIHYDROSIROHYDROCHLORIN_c + S ADENOSYLMETHIONINE c <=> CPD 642 c + ADENOSYL HOMO CYS c + HYDROGEN MOLECULE c | cytoplasm | - | COBRAProtein264 [Amuc_0896] | -
_2.1.1.133-RXN: 2.1.1.133-RXN | CPD 651 c + S ADENOSYLMETHIONINE c <=> CPD 662 c + ADENOSYL HOMO CYS c + HYDROGEN MOLECULE c | cytoplasm | - | COBRAProtein264 [Amuc_0896] | -
RXN-9297: ATP:N-acetyl-D-hexosamine 1-phosphotransferase | N acetyl D hexosamines c + ATP_c <=> N acetyl a D hexosamine 1 phosphates c + HYDROGEN MOLECULE c + ADP_c | cytoplasm | - | COBRAProtein232 [Amuc_0030] | -
RXNBL0-3 | P3I_c + HYDROGEN MOLECULE c + ADP_c <=> PPI_c + ATP_c | cytoplasm | - | COBRAProtein246 [Amuc_0938] | -
RXNBL0-7057 | ATP_c + WATER_c => HYDROGEN MOLECULE c + ADP_c + Pi_c | cytoplasm | - | COBRAProtein83 [Amuc_1381] | -
_6.3.1.10-RXN: 6.3.1.10-RXN | CPD 691 c + 1 AMINO PROPAN 2 OL c + ATP_c <=> ADENOSYLCOBINAMIDE_c + HYDROGEN MOLECULE c + ADP_c + Pi_c | cytoplasm | - | COBRAProtein345 [Amuc_1682] | -
_6.3.2.10-RXN: 6.3.2.10-RXN | CPD 209 c + D ALA D ALA c + ATP_c <=> C3_c + HYDROGEN MOLECULE c + ADP_c + Pi_c | cytoplasm | - | COBRAProtein366 [Amuc_0654] | -
_5-FORMYL-THF-CYCLO-LIGASE-RXN: 5-FORMYL-THF-CYCLO-LIGASE-RXN | 5 10 METHENYL THF c + ADP_c + Pi_c => 5 FORMYL THF c + ATP_c | cytoplasm | - | COBRAProtein375 [Amuc_1761] | -
_6PFRUCTPHOS-RXN: 6PFRUCTPHOS-RXN | FRUCTOSE 6P c + ATP_c => FRUCTOSE 16 DIPHOSPHATE c + HYDROGEN MOLECULE c + ADP_c | cytoplasm | - | COBRAProtein228 [Amuc_0210] or COBRAProtein229 [Amuc_1481] | -
_2.7.7.33-RXN: 2.7.7.33-RXN | CTP_c + HYDROGEN MOLECULE c + GLC 1 P c <=> CDP D GLUCOSE c + PPI_c | cytoplasm | - | COBRAProtein249 [Amuc_1919] | -
cofactrxn | UDP D XYLOSE c + SIROHEME_c + L ALA D GLU MESOA2PM c + KDO LIPID IVA c + FAD_c + GDP D GLUCOSE c + ADP D GLUCOSE c + CDP D GLUCOSE c + ADENOSYLCOBALAMIN_c + DIHYDROXYNAPHTHOATE_c + PUTRESCINE_c + CPD 12231 c + MN 2 c + MG 2 c + CL c + NADPH_c + CU 2 c + NADH_c => COFACT_c | cytoplasm | - | - | -
biomass_yakk: Biomass synthesis | 13 ATP_c + 13 WATER_c + 0.5 PROT g c + 0.02 DNA g c + 0.2 LIPIDS_c + 0.1 COFACT_c => 13 HYDROGEN MOLECULE c + 13 ADP_c + 13 Pi_c + BIOMASS g c | cytoplasm | - | - | -
_2.7.7.39-RXN: 2.7.7.39-RXN | GLYCEROL 3P c + CTP_c + HYDROGEN MOLECULE c <=> CPD 606 c + PPI_c | cytoplasm | - | COBRAProtein252 [Amuc_1591] or COBRAProtein253 [Amuc_1747] | -
_2.7.7.15-RXN: 2.7.7.15-RXN | PHOSPHORYL CHOLINE c + CTP_c + HYDROGEN MOLECULE c <=> CDP CHOLINE c + PPI_c | cytoplasm | - | COBRAProtein249 [Amuc_1919] | -
_2.7.7.1-RXN: 2.7.7.1-RXN | NICOTINAMIDE NUCLEOTIDE c + HYDROGEN MOLECULE c + ATP_c <=> PPI_c + NAD_c | cytoplasm | - | COBRAProtein257 [Amuc_2124] | -
_1.5.1.15-RXN: 1.5.1.15-RXN | METHYLENE THF c + NAD_c => 5 10 METHENYL THF c + NADH_c | cytoplasm | - | COBRAProtein133 [Amuc_1641] | -
_1.5.1.20-RXN: 1.5.1.20-RXN | HYDROGEN MOLECULE c + METHYLENE THF c + NADH_c => 5 METHYL THF c + NAD_c | cytoplasm | - | COBRAProtein472 [Amuc_1055] | -
_1.5.1.11-RXN: 1.5.1.11-RXN | CPD 309 c + NAD_c + WATER_c <=> ARG_c + HYDROGEN MOLECULE c + PYRUVATE_c + NADH_c | cytoplasm | - | COBRAProtein478 [Amuc_1748] | -
_1.5.1.34-RXN: 1.5.1.34-RXN | 5678 TETRAHYDROPTERIDINE c + NAD_c <=> 67 DIHYDROPTERIDINE c + HYDROGEN MOLECULE c + NADH_c | cytoplasm | - | COBRAProtein476 [Amuc_2137] or COBRAProtein475 [Amuc_1440] | -
_1.1.1.8-RXN: 1.1.1.8-RXN | GLYCEROL 3P c + NAD_c <=> DIHYDROXY ACETONE PHOSPHATE c + HYDROGEN MOLECULE c + NADH_c | cytoplasm | - | COBRAProtein486 [Amuc_0795] | -
_2.7.7.34-RXN: 2.7.7.34-RXN | HYDROGEN MOLECULE c + GLC 1 P c + GTP_c => GDP D GLUCOSE c + PPI_c | cytoplasm | - | COBRAProtein249 [Amuc_1919] | -
_2.7.7.14-RXN: 2.7.7.14-RXN | PHOSPHORYL ETHANOLAMINE c + CTP_c + HYDROGEN MOLECULE c <=> CDP ETHANOLAMINE c + PPI_c | cytoplasm | - | COBRAProtein249 [Amuc_1919] | -
_2.7.7.57-RXN: 2.7.7.57-RXN | CPD 406 c + CTP_c + HYDROGEN MOLECULE c <=> CDP N METHYLETHANOLAMIN c + PPI_c | cytoplasm | - | COBRAProtein249 [Amuc_1919] | -
_4OHBENZOATE-OCTAPRENYLTRANSFER-RXN: 4OHBENZOATE-OCTAPRENYLTRANSFER-RXN | OCTAPRENYL DIPHOSPHATE c + 4 hydroxybenzoate c <=> 3 OCTAPRENYL 4 HYDROXYBENZOATE c + PPI_c | cytoplasm | - | COBRAProtein292 [Amuc_0288] | -
RXN1F-144: rxn07706 | 2 GERANYLGERANYL PP c <=> PHYTOENE_c + 2 PPI_c | cytoplasm | - | COBRAProtein289 [Amuc_0365] or COBRAProtein290 [Amuc_1464] | -
RXN-10968 | PHOSPHORIBOSYL ATP c + PPI_c <=> PRPP_c + ATP_c | cytoplasm | - | COBRAProtein313 [Amuc_1107] | -
_2.7.1.148-RXN: 2.7.1.148-RXN | 4 CYTIDINE 5 DIPHOSPHO 2 C c + ATP_c => 2 PHOSPHO 4 CYTIDINE 5 DIPHOSPHO 2 C MET c + HYDROGEN MOLECULE c + ADP_c | cytoplasm | - | COBRAProtein234 [Amuc_1195] | -
_2.7.7.13-RXN: 2.7.7.13-RXN | MANNOSE 1P c + HYDROGEN MOLECULE c + GTP_c => GDP MANNOSE c + PPI_c | cytoplasm | - | COBRAProtein249 [Amuc_1919] | -
_2.7.7.60-RXN: 2.7.7.60-RXN | 2 C METHYL D ERYTHRITOL 4 PHOSPHATE c + CTP_c + HYDROGEN MOLECULE c => 4 CYTIDINE 5 DIPHOSPHO 2 C c + PPI_c | cytoplasm | - | COBRAProtein263 [Amuc_0068] | -
_2.4.1.214-RXN: 2.4.1.214-RXN | N4 N ACETYL BETA D GLUCOSAMINYL 12 c + GUANOSINE DIPHOSPHATE FUCOSE c <=> N4 N ACETYL BETA D GLUCOSAMINYL F c + GDP_c + HYDROGEN MOLECULE c | cytoplasm | - | COBRAProtein307 [Amuc_0760] | -
_4.1.1.32-RXN: 4.1.1.32-RXN | GDP_c + PHOSPHO ENOL PYRUVATE c + CO 2 c => OXALACETIC ACID c + GTP_c | cytoplasm | - | COBRAProtein428 [Amuc_1210] | -
Protein_synthesis: Protein synthesis | 5.36 Charged ILE tRNAs c + 3.65 Charged ASN tRNAs c + 5.11 Charged PRO tRNAs c + 1.41 Charged CYS tRNAs c + 6.4 Charged GLN tRNAs c + 9.46 Charged ALA tRNAs c + 5.12 Charged ASP tRNAs c + 8.01 Charged GLY tRNAs c + 2.08 Charged HIS tRNAs c + 3.22 Charged GLT tRNAs c + 6.31 Charged SER tRNAs c + 6.69 Charged VAL tRNAs c + 2.97 Charged TYR tRNAs c + 3.99 Charged PHE tRNAs c + 6.26 Charged ARG tRNAs c + 5.22 Charged THR tRNAs c + 2.58 Charged MET tRNAs c + 4.78 Charged LYS tRNAs c + 1.45 Charged TRP tRNAs c + 9.94 Charged LEU tRNAs c + 200 GTP_c + 200 WATER_c => 5.36 ILE tRNAs c + 5.11 PRO tRNAs c + 1.41 CYS tRNAs c + 9.46 ALA tRNAs c + 5.12 ASP tRNAs c + 8.01 GLY tRNAs c + 2.08 HIS tRNAs c + 3.22 GLT tRNAs c + 6.31 SER tRNAs c + 6.69 VAL tRNAs c + 2.97 TYR tRNAs c + 3.99 PHE tRNAs c + 6.26 ARG tRNAs c + 9.94 LEU tRNAs c + 5.22 THR tRNAs c + 2.58 MET tRNAs c + 3.65 ASN tRNAs c + 4.78 LYS tRNAs c + 1.45 TRP tRNAs c + 200 GDP_c + 6.4 GLN tRNAs c + 200 Pi_c + PROT mol c | cytoplasm | - | - | -
Protein_synthesis_gram: Protein synthesis gram | 0.093602 PROT mol c <=> PROT g c | cytoplasm | - | - | -
RXN-10954: RXN-10949 | CPD 6702 c + WATER_c <=> MYO INOSITOL c + Pi_c | cytoplasm | - | COBRAProtein91 [Amuc_1242] | -
RXN-10953 | CPD 6701 c + WATER_c <=> MYO INOSITOL c + Pi_c | cytoplasm | - | COBRAProtein91 [Amuc_1242] | -
_2.4.1.82-RXN: 2.4.1.82-RXN | CPD 458 c + SUCROSE_c <=> CPD 1099 c + MYO INOSITOL c | cytoplasm | - | COBRAProtein310 [Amuc_0517] | -
_4-CARBOXYMUCONOLACTONE-DECARBOXYLASE-RXN: 4-CARBOXYMUCONOLACTONE-DECARBOXYLASE-RXN | CPD 7737 c + HYDROGEN MOLECULE c <=> 3 OXOADIPATE ENOL LACTONE c + CO 2 c | cytoplasm | - | COBRAProtein420 [Amuc_1806] | -
_4.1.1.68-RXN: 4.1.1.68-RXN | CPD 785 c + HYDROGEN MOLECULE c <=> CPD 786 c + CO 2 c | cytoplasm | - | COBRAProtein427 [Amuc_0064] | -
_1.1.1.271-RXN: 1.1.1.271-RXN | GDP 4 DEHYDRO 6 DEOXY D MANNOSE c + HYDROGEN MOLECULE c + NADPH_c => GUANOSINE DIPHOSPHATE FUCOSE c + NADP_c | cytoplasm | - | COBRAProtein485 [Amuc_1248] | -
_2-DEHYDROPANTOATE-REDUCT-RXN: 2-DEHYDROPANTOATE-REDUCT-RXN | 2 DEHYDROPANTOATE c + HYDROGEN MOLECULE c + NADPH_c => L PANTOATE c + NADP_c | cytoplasm | - | COBRAProtein500 [Amuc_1859] | -
carbonate_co2: carbonate co2 | HCO3_c + HYDROGEN MOLECULE c <=> H2CO3_c | cytoplasm | - | - | -
generalfattyacids_synthesis: generalfattyacids synthesis | ACETYL COA c + 2 HYDROGEN MOLECULE c + 2 NADPH_c => CO A c + 2 NADP_c + WATER_c + generalfattyacid_c | cytoplasm | - | - | -
LIPID_synthesis: LIPID synthesis | 35.7 generalfattyacid_c => LIPIDS_c | cytoplasm | - | - | -
RXN-11811 | AMMONIA_c + WATER_c <=> AMMONIUM_c + OH_c | cytoplasm | - | - | -
_2-ISOPROPYLMALATESYN-RXN: 2-ISOPROPYLMALATESYN-RXN | 2 KETO ISOVALERATE c + ACETYL COA c + WATER_c => 3 CARBOXY 3 HYDROXY ISOCAPROATE c + CO A c + HYDROGEN MOLECULE c | cytoplasm | - | COBRAProtein187 [Amuc_2039] or COBRAProtein193 [Amuc_0065] | -
_3-ISOPROPYLMALISOM-RXN: 3-ISOPROPYLMALISOM-RXN | 3 CARBOXY 3 HYDROXY ISOCAPROATE c => CPD 9451 c + WATER_c | cytoplasm | - | COBRAProtein403 [Amuc_0666] and COBRAProtein94 [Amuc_0667] | -
_3-CH3-2-OXOBUTANOATE-OH-CH3-XFER-RXN: 3-CH3-2-OXOBUTANOATE-OH-CH3-XFER-RXN | 2 KETO ISOVALERATE c + METHYLENE THF c + WATER_c => 2 DEHYDROPANTOATE c + THF_c | cytoplasm | - | COBRAProtein270 [Amuc_0255] | -
_6.3.5.7-RXN: 6.3.5.7-RXN | L glutamyl tRNAGln c + GLN_c + ATP_c + WATER_c => Charged GLN tRNAs c + HYDROGEN MOLECULE c + GLT_c + ADP_c + Pi_c | cytoplasm | - | COBRAProtein353 [Amuc_0213] and COBRAProtein352 [Amuc_1782] and COBRAProtein354 [Amuc_1783] | -
GalNac_deg3 | UTP_c + HYDROGEN MOLECULE c + N ACETYL D GALACTOSAMINE 1 P c => PPI_c + UDP N ACETYL D GALACTOSAMINE c | cytoplasm | - | - | -
GalNac_deg4 | UDP N ACETYL D GALACTOSAMINE c => UDP N ACETYL D GLUCOSAMINE c | cytoplasm | - | COBRAProtein461 [Amuc_1125] | -
_6.3.5.6-RXN: 6.3.5.6-RXN | L aspartyl tRNAAsn c + GLN_c + ATP_c + WATER_c => Charged ASN tRNAs c + HYDROGEN MOLECULE c + GLT_c + ADP_c + Pi_c | cytoplasm | - | COBRAProtein353 [Amuc_0213] and COBRAProtein352 [Amuc_1782] and COBRAProtein354 [Amuc_1783] | -
RXN-8669: MsrA | Ox Thioredoxin c + MET_c + WATER_c <=> CPD 8989 c + Red Thioredoxin c | cytoplasm | - | COBRAProtein519 [Amuc_1329] or COBRAProtein518 [Amuc_0906] | -
GLUCOSAMINE_deaminase: GLUCOSAMINE deaminase | GLUCOSAMINE_c + WATER_c => AMMONIA_c + GLC_c | cytoplasm | - | - | -
Fructose_kinase: Fructose kinase | ATP_c + FRUCTOSE_c => FRUCTOSE 6P c + HYDROGEN MOLECULE c + ADP_c | cytoplasm | - | - | -
N_ACETYL_GALACTOSESAMINE_DEGRADATION_UNKNOWN_MECHANISM | ATP_c + N ACETYL D GALACTOSAMINE c => N ACETYL D GALACTOSAMINE 6 PHOSPHATE c + HYDROGEN MOLECULE c + ADP_c | cytoplasm | - | - | -
GLUCOSAMINE_KINASE | GLUCOSAMINE_c + ATP_c => D GLUCOSAMINE 6 P c + ADP_c | cytoplasm | - | - | -
_5.4.2.10-RXN: 5.4.2.10-RXN | D GLUCOSAMINE 6 P c => GLUCOSAMINE 1P c | cytoplasm | - | COBRAProtein443 [Amuc_0155] | -
GALACTOSESAMINE_DEGRADATION_UNKNOWN_MECHANISM | ATP_c + D GALACTOSAMINE c => D GALACTOSAMINE 6 PHOSPHATE c + ADP_c | cytoplasm | - | - | -
GalNac_deg1 | D GALACTOSAMINE 6 PHOSPHATE c => D GALACTOSAMINE 1 P c | cytoplasm | - | - | -
GalNac_deg2 | ACETYL COA c + D GALACTOSAMINE 1 P c => CO A c + HYDROGEN MOLECULE c + N ACETYL D GALACTOSAMINE 1 P c | cytoplasm | - | - | -
_2.1.3.1-RXN: 2.1.3.1-RXN | D METHYL MALONYL COA c + PYRUVATE_c => OXALACETIC ACID c + PROPIONYL COA c | cytoplasm | - | COBRAProtein272 [Amuc_0201] | -
_1.1.1.262-RXN: 1.1.1.262-RXN | 4 PHOSPHONOOXY THREONINE c + NAD_c => 2 AMINO 3 OXO 4 PHOSPHONOOXYBUTYRATE c + 2 HYDROGEN MOLECULE c + NADH_c | cytoplasm | - | COBRAProtein489 [Amuc_1477] | -
_3-ISOPROPYLMALDEHYDROG-RXN: 3-ISOPROPYLMALDEHYDROG-RXN | 2 D THREO HYDROXY 3 CARBOXY ISOCAPROATE c + NAD_c => CPD 7100 c + HYDROGEN MOLECULE c + NADH_c | cytoplasm | - | COBRAProtein93 [Amuc_0785] | -
_1TRANSKETO-RXN: 1TRANSKETO-RXN | D SEDOHEPTULOSE 7 P c + GAP_c <=> XYLULOSE 5 PHOSPHATE c + RIBOSE 5P c | cytoplasm | - | COBRAProtein206 [Amuc_0530] | -
_2.7.8.6-RXN: 2.7.8.6-RXN | UDP GALACTOSE c + CPD 9646 c <=> CPD 191 c + UMP_c | cytoplasm | - | COBRAProtein55 [Amuc_0968] | -
_2.5.1.32-RXN: 2.5.1.32-RXN | 2 GERANYLGERANYL PP c => CPD 464 c + PPI_c | cytoplasm | - | COBRAProtein289 [Amuc_0365] or COBRAProtein290 [Amuc_1464] | -
RXN0-5405: PG-II | 2 C6_c => CPD 12231 c + UNDECAPRENYL DIPHOSPHATE c + HYDROGEN MOLECULE c | cytoplasm | - | COBRAProtein306 [Amuc_0177] or COBRAProtein305 [Amuc_0514] or COBRAProtein303 [Amuc_0652] or COBRAProtein304 [Amuc_1241] or COBRAProtein89 [Amuc_2122] | -
_4.3.1.20-RXN: 4.3.1.20-RXN | CPD 655 c => OXALACETIC ACID c + HYDROGEN MOLECULE c + AMMONIA_c | cytoplasm | - | - | -
_4.3.1.17-RXN: 4.3.1.17-RXN | SER_c => HYDROGEN MOLECULE c + PYRUVATE_c + AMMONIA_c | cytoplasm | - | COBRAProtein387 [Amuc_1268] | -
_4.2.1.58-RXN: 4.2.1.58-RXN | Beta 3 hydroxybutyryl ACPs c => Crotonyl ACPs c + WATER_c | cytoplasm | - | COBRAProtein119 [Amuc_1918] | -
_4.2.1.59-RXN: 4.2.1.59-RXN | 3 Hydroxy octanoyl ACPs c => 2 Octenoyl ACPs c + WATER_c | cytoplasm | - | COBRAProtein119 [Amuc_1918] | -
_45__2-METHYLMALATE-DEHYDRATASE-RXN: R-2-METHYLMALATE-DEHYDRATASE-RXN | CPD 31 c => 2 METHYLMALEATE c + WATER_c | cytoplasm | - | COBRAProtein94 [Amuc_0667] or COBRAProtein403 [Amuc_0666] | -
_3-DEHYDROQUINATE-SYNTHASE-RXN: 3-DEHYDROQUINATE-SYNTHASE-RXN | 3 DEOXY D ARABINO HEPTULOSONATE 7 P c => DEHYDROQUINATE_c + Pi_c | cytoplasm | - | COBRAProtein412 [Amuc_0671] or COBRAProtein413 [Amuc_1218] | -
_3-DEHYDROQUINATE-DEHYDRATASE-RXN: 3-DEHYDROQUINATE-DEHYDRATASE-RXN | DEHYDROQUINATE_c => 3 DEHYDRO SHIKIMATE c + WATER_c | cytoplasm | - | COBRAProtein402 [Amuc_1495] | -
_4.1.1.81-RXN: 4.1.1.81-RXN | L THREONINE O 3 PHOSPHATE c => R 1 AMINOPROPAN 2 YL PHOSPHATE c + CO 2 c | cytoplasm | - | COBRAProtein356 [Amuc_1683] | -
_3PGAREARR-RXN: 3PGAREARR-RXN | G3P_c => 2 PG c | cytoplasm | - | COBRAProtein444 [Amuc_0309] | -
_2PGADEHYDRAT-RXN: 2PGADEHYDRAT-RXN | 2 PG c => PHOSPHO ENOL PYRUVATE c + WATER_c | cytoplasm | - | COBRAProtein388 [Amuc_0844] or COBRAProtein389 [Amuc_1184] | -
_2.5.1.19-RXN: 2.5.1.19-RXN | SHIKIMATE 5P c + PHOSPHO ENOL PYRUVATE c => 3 ENOLPYRUVYL SHIKIMATE 5P c + Pi_c | cytoplasm | - | COBRAProtein299 [Amuc_1894] | -
_5.1.3.20-RXN: 5.1.3.20-RXN | ADP D GLYCERO D MANNO HEPTOSE c <=> ADP L GLYCERO D MANNO HEPTOSE c | cytoplasm | - | COBRAProtein458 [Amuc_0756] | -
RXN-821: L-proline dehydrogenase | Acceptor_c + PRO_c => HYDROGEN MOLECULE c + L DELTA1 PYRROLINE 5 CARBOXYLATE c + Donor H2 c | cytoplasm | - | COBRAProtein474 [Amuc_2066] | -
RXNBL0-4 | FAD_c + GLYCOLLATE_c <=> FADH2_c + GLYOX_c | cytoplasm | - | COBRAProtein481 [Amuc_1466] | -
alpha_beta_D_glycero_D_manno_heptose_7_phosphate: alpha beta D-glycero-D-manno-heptose-7-phosphate | D ALPHABETA D HEPTOSE 7 PHOSPHATE c <=> CPD 12542 c | cytoplasm | - | - | -
alpha_beta_fucose_B: alpha beta fucose B | L FUCOSE c <=> CPD0 1107 c | cytoplasm | - | - | -
alpha_beta_fucose_A: alpha beta fucose A | L FUCOSE c <=> CPD 10329 c | cytoplasm | - | - | -
DNA_synthesis: DNA synthesis | 44.3 DATP_c + 44.3 TTP_c + 55.7 DCTP_c + 55.7 DGTP_c => 200 PPI_c + DNA mmol c | cytoplasm | - | - | -
DNA_synthesis_gram: DNA synthesis gram | 0.015164 DNA mmol c <=> DNA g c | cytoplasm | - | - | -
Methionine_oxidation: Methionine oxidation | HYDROGEN PEROXIDE c + MET_c => CPD 8989 c + WATER_c | cytoplasm | - | - | -
Fructose_isomerase: Fructose isomerase | BETA D FRUCTOSE c <=> FRUCTOSE_c | cytoplasm | - | - | -
R381-RXN: N-acetyl-beta-D-glucosamine 2-epimerase | N ACETYL D MANNOSAMINE c => N ACETYL D GLUCOSAMINE c | cytoplasm | - | COBRAProtein459 [Amuc_1947] | -
RXNBL0-2 | N ACETYL D GLUCOSAMINE c <=> N ACETYL D MANNOSAMINE c | cytoplasm | - | COBRAProtein459 [Amuc_1947] | -
alpha_beta_acetyl_glucosamine: alpha-beta acetyl glucosamine | N ACETYL D GLUCOSAMINE c <=> CPD 12541 c | cytoplasm | - | - | -

Genes: COBRAProtein83, COBRAProtein86, COBRAProtein118, COBRAProtein91, COBRAProtein171, COBRAProtein183, COBRAProtein186, COBRAProtein189, COBRAProtein176, COBRAProtein175, COBRAProtein174, COBRAProtein190, COBRAProtein187, COBRAProtein193, COBRAProtein206, COBRAProtein209, COBRAProtein55, COBRAProtein226, COBRAProtein228, COBRAProtein229, COBRAProtein232, COBRAProtein234, COBRAProtein246, COBRAProtein249, COBRAProtein252, COBRAProtein253, COBRAProtein257, COBRAProtein263, COBRAProtein264, COBRAProtein270, COBRAProtein272, COBRAProtein292, COBRAProtein289, COBRAProtein290, COBRAProtein299, COBRAProtein306, COBRAProtein305, COBRAProtein303, COBRAProtein304, COBRAProtein89, COBRAProtein307, COBRAProtein310, COBRAProtein313, COBRAProtein345, COBRAProtein353, COBRAProtein352, COBRAProtein354, COBRAProtein366, COBRAProtein375, COBRAProtein387, COBRAProtein388, COBRAProtein389, COBRAProtein119, COBRAProtein402, COBRAProtein403, COBRAProtein94, COBRAProtein412, COBRAProtein413, COBRAProtein420, COBRAProtein427, COBRAProtein356, COBRAProtein428, COBRAProtein443, COBRAProtein444, COBRAProtein458, COBRAProtein459, COBRAProtein472, COBRAProtein133, COBRAProtein478, COBRAProtein476, COBRAProtein475, COBRAProtein474, COBRAProtein481, COBRAProtein485, COBRAProtein486, COBRAProtein489, COBRAProtein93, COBRAProtein500, COBRAProtein504, COBRAProtein519, COBRAProtein518, COBRAProtein461